Arginine and proline metabolism - Campylobacter jejuni subsp. jejuni R14
KEGG pathway cjer00330
Organism: Campylobacter jejuni subsp. jejuni R14 (Prokaryotes > Bacteria > Campylobacterota > Campylobacter)
Derived from the reference map by orthology, which does not show that the pathway is active here.
Class: Metabolism > Amino acid metabolism

[Proline biosynthesis, glutamate => proline (module M00015, complete in this genome)]
1) L-Glutamate => L-Glutamyl 5-phosphate. ATP + L-Glutamate <=> ADP + L-Glutamyl 5-phosphate (R00239, EC 2.7.2.11). Catalysed by glutamate 5-kinase: H730_00510.
2) L-Glutamyl 5-phosphate => L-Glutamate 5-semialdehyde. L-Glutamate 5-semialdehyde + Orthophosphate + NADP+ <=> L-Glutamyl 5-phosphate + NADPH + H+ (R03313, EC 1.2.1.41). Catalysed by glutamate-5-semialdehyde dehydrogenase: proA (H730_03665).
3) L-Glutamate 5-semialdehyde <=> (S)-1-Pyrroline-5-carboxylate. L-Glutamate 5-semialdehyde <=> (S)-1-Pyrroline-5-carboxylate + H2O (R03314). Non-enzymatic.
4) (S)-1-Pyrroline-5-carboxylate <=> L-Proline. L-Proline + NADP+ <=> (S)-1-Pyrroline-5-carboxylate + NADPH + H+ (R01251, EC 1.5.1.2). Catalysed by pyrroline-5-carboxylate reductase: H730_06350.

[Proline degradation, proline => glutamate (module M00970, complete in this genome)]
1) L-Proline => (S)-1-Pyrroline-5-carboxylate. L-Proline + Quinone <=> (S)-1-Pyrroline-5-carboxylate + Hydroquinone (R01253, EC 1.5.5.2). Catalysed by RHH-type transcriptional regulator, proline utilization regulon repressor / proline dehydrogenase / delta 1-pyrroline-5-carboxylate dehydrogenase: H730_08805.
2) (S)-1-Pyrroline-5-carboxylate <=> L-Glutamate 5-semialdehyde. L-Glutamate 5-semialdehyde <=> (S)-1-Pyrroline-5-carboxylate + H2O (R03314). Non-enzymatic.
3) L-Glutamate 5-semialdehyde => L-Glutamate. L-Glutamate 5-semialdehyde + NADP+ + H2O <=> L-Glutamate + NADPH + H+ (R13148, EC 1.2.1.88). Catalysed by RHH-type transcriptional regulator, proline utilization regulon repressor / proline dehydrogenase / delta 1-pyrroline-5-carboxylate dehydrogenase: H730_08805.

[Further reactions]
* L-Arginine => Agmatine. L-Arginine <=> Agmatine + CO2 (R00566, EC 4.1.1.19). Catalysed by arginine decarboxylase: H730_04685.
* (S)-1-Pyrroline-5-carboxylate <=> L-Proline. L-Proline + NAD+ <=> (S)-1-Pyrroline-5-carboxylate + NADH + H+ (R01248, EC 1.5.1.2). Catalysed by pyrroline-5-carboxylate reductase: H730_06350.
* Agmatine => N-Carbamoylputrescine. Agmatine + H2O <=> N-Carbamoylputrescine + Ammonia (R01416, EC 3.5.3.12). Catalysed by agmatine deiminase: H730_05625.
* N-Carbamoylputrescine => Putrescine. N-Carbamoylputrescine + H2O <=> Putrescine + CO2 + Ammonia (R01152, EC 3.5.1.53). Catalysed by N-carbamoylputrescine amidase: H730_05610.
* Agmatine => N1-[(S)-3-amino-3-carboxypropyl]agmatine. N1-[(S)-3-amino-3-carboxypropyl]agmatine + NADP+ + H2O <=> Agmatine + L-Aspartate 4-semialdehyde + NADPH + H+ (R13291, EC 1.5.1.55). Catalysed by carboxyaminopropylagmatine dehydrogenase: H730_01180.
* N1-[(S)-3-amino-3-carboxypropyl]agmatine => N1-(3-Aminopropyl)agmatine. N1-[(S)-3-amino-3-carboxypropyl]agmatine <=> N1-(3-Aminopropyl)agmatine + CO2 (R13284, EC 4.1.1.127). Catalysed by carboxyaminopropylagmatine decarboxylase: H730_08865.
* L-Glutamate 5-semialdehyde => L-Glutamate. L-Glutamate 5-semialdehyde + NAD+ + H2O <=> L-Glutamate + NADH + H+ (R00245, EC 1.2.1.88). Catalysed by RHH-type transcriptional regulator, proline utilization regulon repressor / proline dehydrogenase / delta 1-pyrroline-5-carboxylate dehydrogenase: H730_08805.
* (S)-1-Pyrroline-5-carboxylate => L-Glutamate. (S)-1-Pyrroline-5-carboxylate + NAD+ + 2 H2O <=> L-Glutamate + NADH + H+ (R00707, EC 1.2.1.88). Catalysed by RHH-type transcriptional regulator, proline utilization regulon repressor / proline dehydrogenase / delta 1-pyrroline-5-carboxylate dehydrogenase: H730_08805.
* L-1-Pyrroline-3-hydroxy-5-carboxylate => Hydroxyproline. Hydroxyproline + NAD+ <=> L-1-Pyrroline-3-hydroxy-5-carboxylate + NADH + H+ (R03291, EC 1.5.1.2). Catalysed by pyrroline-5-carboxylate reductase: H730_06350.
* L-1-Pyrroline-3-hydroxy-5-carboxylate => Hydroxyproline. Hydroxyproline + NADP+ <=> L-1-Pyrroline-3-hydroxy-5-carboxylate + NADPH + H+ (R03293, EC 1.5.1.2). Catalysed by pyrroline-5-carboxylate reductase: H730_06350.
* L-4-Hydroxyglutamate semialdehyde => L-erythro-4-Hydroxyglutamate. L-erythro-4-Hydroxyglutamate + NADH + H+ <=> L-4-Hydroxyglutamate semialdehyde + NAD+ + H2O (R05051, EC 1.2.1.88). Catalysed by RHH-type transcriptional regulator, proline utilization regulon repressor / proline dehydrogenase / delta 1-pyrroline-5-carboxylate dehydrogenase: H730_08805.
* L-erythro-4-Hydroxyglutamate => (4R)-4-Hydroxy-2-oxoglutarate. L-erythro-4-Hydroxyglutamate + 2-Oxoglutarate <=> (4R)-4-Hydroxy-2-oxoglutarate + L-Glutamate (R05052, EC 2.6.1.1). Catalysed by aspartate aminotransferase: H730_04675.
* L-1-Pyrroline-3-hydroxy-5-carboxylate => L-erythro-4-Hydroxyglutamate. L-1-Pyrroline-3-hydroxy-5-carboxylate + NAD+ + 2 H2O <=> L-erythro-4-Hydroxyglutamate + NADH + H+ (R04444, EC 1.2.1.88). Catalysed by RHH-type transcriptional regulator, proline utilization regulon repressor / proline dehydrogenase / delta 1-pyrroline-5-carboxylate dehydrogenase: H730_08805.
* L-1-Pyrroline-3-hydroxy-5-carboxylate => L-erythro-4-Hydroxyglutamate. L-1-Pyrroline-3-hydroxy-5-carboxylate + NADP+ + 2 H2O <=> L-erythro-4-Hydroxyglutamate + NADPH + H+ (R04445, EC 1.2.1.88). Catalysed by RHH-type transcriptional regulator, proline utilization regulon repressor / proline dehydrogenase / delta 1-pyrroline-5-carboxylate dehydrogenase: H730_08805.

[Modules complete in this genome]
* Proline biosynthesis, glutamate => proline (M00015)
* Proline degradation, proline => glutamate (M00970)
